One subsystem of Faecalibacterium_prausnitzii (ChildrenGutMicrobialGEMs), a genome-scale metabolic model of Faecalibacterium prausnitzii: 6 reactions.

- H2O + Bactoprenyl diphosphate → H+ + Phosphate + Undecaprenylphosphate in the cytosol. Undecaprenyl-diphosphate phosphohydrolase (EC 3.6.1.27), no gene assigned. KEGG R05627.
- UDP-N-acetylmuramoyl-L-alanyl-D-glutamyl-6-carboxy-L-lysyl-D-alanyl- D-alanine + Undecaprenylphosphate ⇌ UMP + Undecaprenyl-diphospho-N-acetylmuramoyl-L-alanyl-D-glutamyl-meso-2-6-diaminopimeloyl-D-alanyl-D-alanine in the cytosol. UDPMurAc(oyl-L-Ala-D-gamma-Glu-L-Lys-D-Ala-D-Ala):undecaprenyl- (EC 2.7.8.13), no gene assigned. KEGG R05630.
- Undecaprenylphosphate + UDPMurAc(oyl-L-Ala-D-gamma-Glu-L-Lys-D-Ala-D-Ala) ⇌ UMP + MurAc(oyl-L-Ala-D-gamma-Glu-L-Lys-D-Ala-D-Ala)-diphospho- undecaprenol in the cytosol. UDPMurAc(oyl-L-Ala-D-gamma-Glu-L-Lys-D-Ala-D-Ala):undecaprenyl- (EC 2.7.8.13), no gene assigned. KEGG R05629.
- UDP-N-acetylglucosamine + MurAc(oyl-L-Ala-D-gamma-Glu-L-Lys-D-Ala-D-Ala)-diphospho- undecaprenol ⇌ Undecaprenyl-diphospho-N-acetylmuramoyl-(N-acetylglucosamine)-L-alanyl-gamma-D-glutamyl-L-lysyl-D-alanyl-D-alanine + UDP in the cytosol. UDP-N-acetylglucosamine-N-acetylmuramyl-(pentapeptide)pyrophosphoryl-undecaprenol N-acetylglucosamine transferase (EC 2.4.1.227), no gene assigned. KEGG R05662.
- ATP + NH3 + Undecaprenyl-diphospho-N-acetylmuramoyl-(N-acetylglucosamine)-L-alanyl-gamma-D-glutamyl-L-lysyl-D-alanyl-D-alanine → H+ + ADP + Phosphate + Undecaprenyl-diphospho-N-acetylmuramoyl-(N-acetylglucosamine)-L-alanyl-D-isoglutaminyl-L-lysyl-D-alanyl-D-alanine in the cytosol. Undecaprenyl-diphospho-N-acetylmuramoyl-(N-acetylglucosamine)- (EC 6.3.1.2), no gene assigned. KEGG R05030.
- UDP-N-acetylglucosamine + Undecaprenyl-diphospho-N-acetylmuramoyl-L-alanyl-D-glutamyl-meso-2-6-diaminopimeloyl-D-alanyl-D-alanine ⇌ Undecaprenyl-diphospho-N-acetylmuramoyl--N-acetylglucosamine-L-ala-D-glu-meso-2-6-diaminopimeloyl-D-ala-D-ala + UDP in the cytosol. UDP-N-acetylglucosamine-N-acetylmuramyl-(pentapeptide)pyrophosphoryl-undecaprenol N-acetylglucosamine transferase (EC 2.4.1.227), no gene assigned. KEGG R05032.

Subsystem: Peptidoglycan biosynthesis